Unassigned in Escherichia coli MS 116 1
Subsystem of AGORA2 Escherichia coli MS 116 1, a genome-scale metabolic model of Escherichia coli MS 116 1, version 2.01. It holds 5 reactions and 8 genes.

- ATP + H+ + Propionate → Propinol adenylate + Diphosphate in the cytosol. Propanoate:CoA ligase (AMP-forming) irreversible, encoded by WP_000078239.1 or HMPREF9541_RS21020.
- Propinol adenylate + CoA ⇌ AMP + H+ + Propanoyl-CoA in the cytosol. Propinol Adenylate:Coa Ligase (AMP-Forming) Ec:6.2.1.17 Ec:6.2.1.1, encoded by WP_000078239.1 or HMPREF9541_RS21020. MetaNetX MNXR5630.
- ATP + D-glycerate → 3-Phospho-D-glycerate + ADP + H+ in the cytosol. ATP:(R)-Glycerate 3-Phosphotransferase Ec:2.7.1.31, encoded by (HMPREF9541_RS10990 or WP_001333621.1) or (HMPREF9541_RS03125 or WP_000789751.1 or HMPREF9541_RS00410). MetaNetX MNXR2756.
- Isocitrate + NADP+ ⇌ oxalatosuccinate(3-) + H+ + NADPH in the cytosol. Isocitrate:NADP+ Oxidoreductase (Decarboxylating) Ec:1.1.1.42, encoded by HMPREF9541_RS10060. KEGG R01899; MetaNetX MNXR105340.
- oxalatosuccinate(3-) + H+ → 2-Oxoglutarate + CO2 in the cytosol. Oxalosuccinate:NADP+ Oxidoreductase (Decarboxylating) Ec:1.1.1.42, encoded by HMPREF9541_RS10060. KEGG R00268; MetaNetX MNXR105305.

Genes: HMPREF9541_RS10060, WP_000078239.1, HMPREF9541_RS21020, HMPREF9541_RS10990, WP_001333621.1, HMPREF9541_RS03125, WP_000789751.1, HMPREF9541_RS00410